One subsystem of AGORA2 Staphylococcus aureus M1578, a genome-scale metabolic model of Staphylococcus aureus M1578, version 2.01: 33 reactions and 26 genes.

1. (S)-2-methylbutanoyl-CoA:enzyme N6-(dihydrolipoyl)lysine S-(2-methylbutanoyl)transferase, EC 2.3.1.168
   2-methylbutanoyl-CoA(4-) + dihydrolipoamide <-> S-(2-Methylbutanoyl)-dihydrolipoamide + Coenzyme A  (cytosol)
   Genes: UES_RS11235

2. 3-methylbutanoyl-CoA:enzyme N6-(dihydrolipoyl)lysine, EC 2.3.1.168
   dihydrolipoamide + Isovaleryl-CoA <-> S-(2-Methylbutanoyl)-dihydrolipoamide + Coenzyme A  (cytosol)
   Genes: UES_RS11235

3. LPAMMBT2, EC 1.2.4.4
   2-Methyl-1-hydroxybutyl-TPP + lipoamide <-> S-(2-Methylbutanoyl)-dihydrolipoamide + Thiamine diphosphate  (cytosol)
   Genes: UES_RS11240 and UES_RS11245

4. Branched-chain alpha-keto acid dehydrogenase, E1 component, beta subunit (EC 1.2.4.4)
   3-methyl-2-oxobutanoate + proton + Thiamine diphosphate -> 2-Methyl-1-hydroxypropyl-TPP + Carbon dioxide  (cytosol)
   Genes: UES_RS11245 and UES_RS11240

5. LPAMMPT, EC 1.2.4.4
   2-Methyl-1-hydroxypropyl-TPP + lipoamide <-> S-(2-Methylpropanoyl)-dihydrolipoamide + Thiamine diphosphate  (cytosol)
   Genes: UES_RS11245 and UES_RS11240

6. 2-methylpropanoyl-coa[c]:enzyme N6-(dihydrolipoyl)lysine, EC 2.3.1.168
   dihydrolipoamide + isobutyryl-CoA(4-) <-> S-(2-Methylpropanoyl)-dihydrolipoamide + Coenzyme A  (cytosol)
   Genes: UES_RS11235

7. 3 methyl 2 oxopentanoate decarboxylase, EC 1.2.4.4
   3-methyl-2-oxopentanoate + proton + Thiamine diphosphate -> 2-Methyl-1-hydroxybutyl-TPP + Carbon dioxide  (cytosol)
   Genes: UES_RS11240 and UES_RS11245

8. 4-methyl-2-oxopentanoate decarboxylase, EC 1.2.4.4
   4-methyl-2-oxopentanoate + proton + Thiamine diphosphate -> 3-Methyl-1-hydroxybutyl-TPP + Carbon dioxide  (cytosol)
   Genes: UES_RS11240 and UES_RS11245

9. LPAMMBT, EC 1.2.4.4
   3-Methyl-1-hydroxybutyl-TPP + lipoamide <-> S-(3-Methylbutanoyl)-dihydrolipoamide + Thiamine diphosphate  (cytosol)
   Genes: UES_RS11245 and UES_RS11240

10. (S)-2-Aceto-2-hydroxybutanoate pyruvate-lyase (carboxylating), EC 2.2.1.6
   2-Oxobutanoate + Hydroxy ethyl Thiamin diphosphate <-> (S)-2-Aceto-2-hydroxybutanoate + Thiamine diphosphate  (cytosol)
   Genes: 1158506.3.1965_6.peg or 1158506.3.1966_7.peg

11. (S)-2-Aceto-2-hydroxybutanoate isomerase, EC 1.1.1.86, 5.4.99.3
   (S)-2-Aceto-2-hydroxybutanoate <-> (R)-3-Hydroxy-3-methyl-2-oxopentanoate  (cytosol)
   Genes: UES_RS14015

12. (R)-2,3-Dihydroxy-3-methylpentanoate:NADP+ oxidoreductase, EC 1.1.1.86
   (R)-2,3-Dihydroxy-3-methylpentanoate + Nicotinamide adenine dinucleotide phosphate <-> (R)-3-Hydroxy-3-methyl-2-oxopentanoate + proton + Nicotinamide adenine dinucleotide phosphate - reduced  (cytosol)
   Genes: UES_RS14015

13. ketol-acid reductoisomerase (2-Acetolactate), EC 1.1.1.86
   (S)-2-Aceto-2-hydroxybutanoate + proton + Nicotinamide adenine dinucleotide phosphate - reduced <-> (R)-2,3-Dihydroxy-3-methylpentanoate + Nicotinamide adenine dinucleotide phosphate  (cytosol)
   Genes: 1158506.3.1967.peg

14. Dihydroxy-acid dehydratase (2,3-dihydroxy-3-methylpentanoate), EC 4.2.1.9
   (R)-2,3-Dihydroxy-3-methylpentanoate -> 3-methyl-2-oxopentanoate + Water  (cytosol)
   Genes: 1158506.3.1964.peg

15. Isoleucine Transaminase, EC 2.6.1.42
   2-Oxoglutarate + L-isoleucine <-> 3-methyl-2-oxopentanoate + L-glutamate  (cytosol)
   Genes: 1158506.3.476_18.peg

16. Leucine Transaminase, EC 2.6.1.42, 2.6.1.6, 2.6.1.67
   2-Oxoglutarate + L-leucine <-> 4-methyl-2-oxopentanoate + L-glutamate  (cytosol)
   Genes: 1158506.3.476_18.peg

17. Valine Transaminase, EC 2.6.1.42, 2.6.1.6
   2-Oxoglutarate + L-valine <-> 3-methyl-2-oxobutanoate + L-glutamate  (cytosol)
   Genes: 1158506.3.476_18.peg

18. 3-methyl-2-oxobutanoate synthase, EC 2.3.3.13, 4.1.3.12
   3-Carboxy-3-hydroxy-4-methylpentanoate + Coenzyme A + proton <-> 3-methyl-2-oxobutanoate + Acetyl-CoA + Water  (cytosol)
   Genes: 1158506.3.1968.peg

19. pyruvatethiamin diphosphate acetaldehydetransferase, EC 2.2.1.6
   proton + Pyruvate + Thiamine diphosphate -> Carbon dioxide + Hydroxy ethyl Thiamin diphosphate  (cytosol)
   Genes: UES_RS04765 or (UES_RS14005 and UES_RS14010) or UES_RS14790 or (UES_RS09140 and UES_RS09135)

20. 2-Acetolactate pyruvate-lyase (carboxylating), EC 2.2.1.6
   (S)-2-Acetolactate + Thiamine diphosphate <-> Hydroxy ethyl Thiamin diphosphate + Pyruvate  (cytosol)
   Genes: 1158506.3.1965_6.peg or 1158506.3.1966_7.peg

21. Lipoamide synthase, EC 1.2.4.1
   S-Acetyldihydrolipoamide + Thiamine diphosphate -> Hydroxy ethyl Thiamin diphosphate + lipoamide  (cytosol)
   Genes: UES_RS09135 and UES_RS09140

22. (S)-2-methylbutanoyl-CoA:oxygen 2,3-oxidoreductase, EC 1.3.8.1
   2 2-methylbutanoyl-CoA(4-) + O2 -> 2 2-methylcrotonoyl-CoA(4-) + 2 Water  (cytosol)
   Genes: UES_RS15155 or UES_RS04700

23. dihydroxy-acid dehydratase (2,3-dihydroxy-3-methylbutanoate), EC 4.2.1.9
   (R)-2,3-Dihydroxy-3-methylbutanoate -> 3-methyl-2-oxobutanoate + Water  (cytosol)
   Genes: 1158506.3.1964.peg

24. 3 hydroxyisobutyrate dehydrogenase, EC 1.1.1.31
   3-hydroxy-2-methylpropanoate + Nicotinamide adenine dinucleotide -> 2-methyl-3-oxopropanoate + proton + Nicotinamide adenine dinucleotide - reduced  (cytosol)
   Genes: UES_RS15460 or UES_RS04980

25. (2R,3S)-3-methylmalate:NAD+ oxidoreductase
   D-erythro-3-Methylmalate + Nicotinamide adenine dinucleotide -> 2-Oxobutanoate + Carbon dioxide + Nicotinamide adenine dinucleotide - reduced  (cytosol)
   Genes: 1158506.3.1969.peg

26. 3-isopropylmalate dehydrogenase (EC 1.1.1.85)
   3-Carboxy-2-hydroxy-4-methylpentanoate + Nicotinamide adenine dinucleotide <-> 3-Carboxy-4-methyl-2-oxopentanoate + proton + Nicotinamide adenine dinucleotide - reduced  (cytosol)
   Genes: 1158506.3.1969.peg

27. 2-Oxo-4-methyl-3-carboxypentanoate decarboxylation, EC 1.1.1.85
   3-Carboxy-4-methyl-2-oxopentanoate + proton -> 4-methyl-2-oxopentanoate + Carbon dioxide  (cytosol)

28. 3-isopropylmalate dehydratase, EC 4.2.1.33
   3-Carboxy-2-hydroxy-4-methylpentanoate <-> 2-Isopropylmaleate + Water  (cytosol)
   Genes: 1158506.3.1970_15.peg or 1158506.3.1971_16.peg

29. 2-isopropylmalate hydratase, EC 4.2.1.33
   2-Isopropylmaleate + Water <-> 3-Carboxy-3-hydroxy-4-methylpentanoate  (cytosol)
   Genes: 1158506.3.1970_15.peg or 1158506.3.1971_16.peg

30. ketol-acid reductoisomerase (2,3-dihydroxy-3-methylbutanoate), EC 1.1.1.86
   (R)-2,3-Dihydroxy-3-methylbutanoate + Nicotinamide adenine dinucleotide phosphate <-> (S)-2-Acetolactate + proton + Nicotinamide adenine dinucleotide phosphate - reduced  (cytosol)
   Genes: 1158506.3.1967.peg

31. (S)-2-Acetolactate isomerase, EC 5.4.99.3, 1.1.1.86
   (S)-2-Acetolactate <-> 2-Oxo-3-hydroxyisovalerate  (cytosol)
   Genes: 1158506.3.1967.peg

32. ketol-acid reductoisomerase (2,3-dihydroxy-3-methylbutanoate), EC 1.1.1.86
   (R)-2,3-Dihydroxy-3-methylbutanoate + Nicotinamide adenine dinucleotide phosphate <-> 2-Oxo-3-hydroxyisovalerate + proton + Nicotinamide adenine dinucleotide phosphate - reduced  (cytosol)
   Genes: 1158506.3.1967.peg

33. 2-Methylacetyl-CoA thiolase, EC 2.3.1.16
   2-methylacetoacetyl-CoA(4-) + Coenzyme A -> Acetyl-CoA + Propanoyl-CoA  (cytosol)
   Genes: UES_RS05575 or UES_RS04975 or UES_RS06615

Genes: UES_RS14015, UES_RS11235, UES_RS11245, UES_RS11240, 1158506.3.1968.peg, 1158506.3.1965_6.peg, 1158506.3.1966_7.peg, UES_RS04765, UES_RS14005, UES_RS14010, UES_RS14790, UES_RS09140, UES_RS09135, UES_RS15155, UES_RS04700, 1158506.3.1967.peg, 1158506.3.1964.peg, UES_RS15460, UES_RS04980, 1158506.3.476_18.peg, 1158506.3.1969.peg, 1158506.3.1970_15.peg, 1158506.3.1971_16.peg, UES_RS05575, UES_RS04975, UES_RS06615

Subsystem: Valine, leucine, and isoleucine metabolism